Pathway: Toluene degradation - Nocardioides sp. L-11A
KEGG pathway nocd00623
Organism: Nocardioides sp. L-11A (Prokaryotes > Bacteria > Actinomycetota > Nocardioides)
Genes are placed on KEGG's reference pathway by orthology. The organism may not use every step.
Class: Metabolism > Xenobiotics biodegradation and metabolism

Reactions:
- Benzyl alcohol => Benzaldehyde. Benzyl alcohol + NAD+ <=> Benzaldehyde + NADH + H+ (R01763, EC 1.1.1.90). Catalysed by aryl-alcohol dehydrogenase: QJ852_16485.
- 4-Methylcatechol => 3-Methyl-cis,cis-hexadienedioate. 4-Methylcatechol + Oxygen <=> 3-Methyl-cis,cis-hexadienedioate (R05299, EC 1.13.11.1). Catalysed by catechol 1,2-dioxygenase: catA (QJ852_21290).
- 2-Chloro-5-methylmaleylacetate => 5-Methylmaleylacetate. 2-Chloro-5-methylmaleylacetate + NADH + H+ <=> 5-Methylmaleylacetate + NAD+ + Hydrochloric acid (R09223, EC 1.3.1.32). Catalysed by maleylacetate reductase: QJ852_10200.
- 5-Methylmaleylacetate => 2-Methyl-3-oxoadipate. 5-Methylmaleylacetate + NADH + H+ <=> 2-Methyl-3-oxoadipate + NAD+ (R09224, EC 1.3.1.32). Catalysed by maleylacetate reductase: QJ852_10200.
